Reactions with no subsystem in Enterobacter sp. (strain 638) (part 4 of 4)
Subsystem of Path2Models BMID000000141544, a genome-scale metabolic model of Enterobacter sp. (strain 638). It holds 513 reactions and 343 genes.

382. MNXR61851_i, EC 2.3.1.9
   CoA + acetoacetyl-CoA <-> 2 acetyl-CoA(4-)  (intracellular)

383. MNXR22522_i
   2 H2O + acetyl-CoA(4-) <-> 5 H(+) + CoA + glyoxylate  (intracellular)

384. MNXR22800_i
   2 a biotinylated [BCCP monomer] <-> a biotinylated [BCCP dimer]  (intracellular)

385. MNXR61525_i, EC 2.4.1.129
   undecaprenyldiphosphonato-N-acetyl-(N-acetylglucosaminyl)muramoyl-L-alanyl-gamma-D-glutamyl-L-lysyl-D-alanyl-D-alanine + peptidoglycan <-> peptidoglycan + Undecaprenyl diphosphate  (intracellular)
   Genes: MetaCyc_GJC8_336_MONOMER

386. MNXR61699_i, EC 3.2.1.17
   H2O + peptidoglycan <-> N-acetyl-D-glucosamine + a peptidoglycan with cleaved N-acetyl-glucosamine  (intracellular)
   Genes: MetaCyc_GJC8_1444_MONOMER

387. MNXR62645_i, EC 3.2.1.52
   H2O + beta-D-GlcpNAc-(1->4)-beta-D-GlcpNAc-(1->4)-beta-D-GlcpNAc <-> N-acetyl-D-glucosamine + N,N'-diacetylchitobiose  (intracellular)
   Genes: MetaCyc_GJC8_64_MONOMER

388. MNXR62357_i, EC 2.4.1.129
   H(+) + a peptidoglycan dimer (E. faeciums) + Undecaprenyl diphosphate <-> 2 N-acetylmuramoyl-L-alanyl-D-isoglutaminyl-N-(β-D-asparaginyl)-L-lysyl-D-alanyl-D-alanine-diphosphoundecaprenyl-N-acetylglucosamine  (intracellular)

389. MNXR62356_i, EC 3.4.16.-
   H(+) + a peptidoglycan tetramer with L,D cross-links (L-lys-D-Asn-L-Lys) + 4 D-alanine zwitterion + Undecaprenyl diphosphate <-> 2 a peptidoglycan dimer (tetrapeptide) + 3 H2O  (intracellular)

390. MNXR63920_i, EC 2.4.1.129
   H(+) + a peptidoglycan dimer (meso-diaminopimelate containing) + Undecaprenyl diphosphate <-> 2 N-acetylmuramoyl-L-alanyl-D-glutamyl-meso-2,6-diaminopimelyl-D-alanyl-D-alanine-diphosphoundecaprenyl-N-acetylglucosamine  (intracellular)
   Genes: MetaCyc_GJC8_311_MONOMER

391. MNXR62278_i, EC 3.4.16.4
   H(+) + a peptidoglycan with D,D cross-link (S. aureus) + 4 D-alanine zwitterion + Undecaprenyl diphosphate <-> 2 a peptidoglycan dimer (S. aureus) + 3 H2O  (intracellular)
   Genes: MetaCyc_GJC8_785_MONOMER

392. MNXR62358_i, EC 3.4.16.4
   H(+) + a peptidoglycan with D,D cross-link (E. faecium) + 4 D-alanine zwitterion + Undecaprenyl diphosphate <-> 2 a peptidoglycan dimer (E. faeciums) + 3 H2O  (intracellular)
   Genes: MetaCyc_GJC8_785_MONOMER

393. MNXR62348_i, EC 3.4.16.4
   a peptidoglycan dimer (meso-diaminopimelate containing) + 2 H2O <-> a peptidoglycan with D,D cross-links (meso-diaminopimelate containing) + 2 D-alanine zwitterion + Undecaprenyl diphosphate  (intracellular)
   Genes: MetaCyc_GJC8_785_MONOMER

394. MNXR21182_i
   4 H2O + 2 a peptidoglycan dimer (mycobacteria) <-> H(+) + a peptidoglycan with D,D cross-links (mycobacteria) + 4 D-alanine zwitterion + ω, mono-trans,octa-cis-decaprenyl diphosphate  (intracellular)
   Genes: MetaCyc_GJC8_336_MONOMER

395. MNXR21372_i, EC 2.4.1.-
   H(+) + ω, mono-trans,octa-cis-decaprenyl diphosphate + a peptidoglycan dimer (mycobacteria) <-> 2 N-acetylglucosamine--N-acetylmuramyl-(pentapeptide) pyrophosphoryl-decaprenol  (intracellular)
   Genes: MetaCyc_GJC8_336_MONOMER

396. MNXR62270_i, EC 2.4.1.227
   H(+) + N-acetylglucosamine--N-acetylmuramyl-(pentapeptide) pyrophosphoryl-decaprenol + UDP <-> N-acetylmuramoyl-pentapeptide-diphospho-decaprenol + UDP-N-acetyl-alpha-D-glucosamine(2-)  (intracellular)
   Genes: MetaCyc_GJC8_611_MONOMER

397. MNXR62269_i, EC 2.7.8.-
   UDP-N-acetylmuramoyl-L-alanyl-D-glutamyl-6-carboxy-L-lysyl-D-alanyl-D-alanine + trans,octacis-decaprenyl phosphate <-> N-acetylmuramoyl-pentapeptide-diphospho-decaprenol + UMP(2-)  (intracellular)
   Genes: MetaCyc_GJC8_312_MONOMER

398. MNXR37391_i, EC 2.7.8.13
   ditrans,octacis-undecaprenyl phosphate + UDP-N-acetylmuramoyl-L-alanyl-γ-D-glutamyl-L-lysyl-D-alanine <-> N-acetylmuramoyl-L-alanyl-γ-D-glutamyl-L-lysyl- D-alanyl-diphosphoundecaprenol + UMP(2-)  (intracellular)
   Genes: MetaCyc_GJC8_312_MONOMER

399. MNXR62354_i, EC 2.4.1.227
   H(+) + N-acetylmuramoyl-L-alanyl-D-glutamyl-L-lysyl-D-alanine-diphosphoundecaprenyl-N-acetylglucosamine + UDP <-> N-acetylmuramoyl-L-alanyl-γ-D-glutamyl-L-lysyl- D-alanyl-diphosphoundecaprenol + UDP-N-acetyl-alpha-D-glucosamine(2-)  (intracellular)
   Genes: MetaCyc_GJC8_611_MONOMER

400. MNXR36198_i, EC 2.7.8.13
   UDP-N-acetylmuramoyl-L-alanyl-gamma-D-glutamyl-L-lysyl-D-alanyl-D-alanine(3-) + ditrans,octacis-undecaprenyl phosphate <-> undecaprenyldiphosphonato-N-acetylmuramoyl-L-alanyl-D-gamma-glutamyl-L-lysyl-D-alanyl-D-alanine + UMP(2-)  (intracellular)
   Genes: MetaCyc_GJC8_312_MONOMER

401. MNXR21181_i
   4 H2O + 2 a peptidoglycan dimer (mycobacteria) <-> H(+) + a peptidoglycan with L,D cross-links (mycobacteria) + 4 D-alanine zwitterion + ω, mono-trans,octa-cis-decaprenyl diphosphate  (intracellular)

402. MNXR35070_i, EC 3.4.17.14
   D-alanine zwitterion + UDP-N-acetylmuramoyl-L-alanyl-γ-D-glutamyl-L-lysyl-D-alanine <-> UDP-N-acetylmuramoyl-L-alanyl-gamma-D-glutamyl-L-lysyl-D-alanyl-D-alanine(3-) + H2O  (intracellular)

403. MNXR26369_i, EC 6.3.2.10
   H(+) + UDP-N-acetylmuramoyl-L-alanyl-gamma-D-glutamyl-L-lysyl-D-alanyl-D-alanine(3-) + ADP + phosphate <-> ATP + D-alanyl-D-alanine + UDP-N-acetylmuramoyl-L-alanyl-D-gamma-glutamyl-L-lysine(3-)  (intracellular)
   Genes: MetaCyc_GJC8_1528_MONOMER

404. MNXR19851_i, EC 3.4.16.4
   D-alanine zwitterion + a N-acetylglucosamine--N-acetylmuramyl-(tetrapeptide) pyrophosphoryl-undecaprenol <-> a lipid II + H2O  (intracellular)
   Genes: MetaCyc_GJC8_785_MONOMER

405. MNXR61854_i, EC 4.1.3.3
   pyruvate + N-acetyl-alpha-D-mannosamine <-> N-acetylneuraminate  (intracellular)
   Genes: MetaCyc_GJC8_1199_MONOMER or MetaCyc_GJC8_1534_MONOMER

406. MNXR61700_i, EC 3.2.1.18
   H2O + a sialyloligosaccharide <-> an oligosaccharide + N-acetylneuraminate  (intracellular)
   Genes: MetaCyc_GJC8_1545_MONOMER or MetaCyc_GJC8_1550_MONOMER

407. MNXR49244_i, EC 1.1.5.-
   pyruvate + an electron-transfer-related quinol <-> an electron-transfer-related quinone + (R)-lactate  (intracellular)

408. MNXR49242_i, EC 1.3.5.2
   orotate + an electron-transfer-related quinol <-> (S)-dihydroorotate + an electron-transfer-related quinone  (intracellular)
   Genes: MetaCyc_GJC8_876_MONOMER

409. MNXR52443_i, EC 1.3.5.2
   orotate + a menaquinol <-> (S)-dihydroorotate + a menaquinone  (intracellular)
   Genes: MetaCyc_GJC8_876_MONOMER

410. MNXR52112_i, EC 1.3.5.4
   succinate(2-) + a menaquinone <-> a menaquinol + fumarate(2-)  (intracellular)

411. succinate:acceptor oxidoreductase (MNXR56677_i), EC 1.3.99.1
   AH2 + fumarate(2-) <-> succinate(2-) + an oxidized electron acceptor  (intracellular)
   Genes: Ent638_0340 or Ent638_0341 or Ent638_0342 or Ent638_0343 or Ent638_1222 or Ent638_1223 or Ent638_1224 or Ent638_1225 or Ent638_2558
   KEGG R00412

412. MNXR22505_i, EC 4.3.2.1
   L-canavanine + fumarate(2-) <-> canavaninosuccinate  (intracellular)
   Genes: MetaCyc_GJC8_110_MONOMER

413. MNXR63948_i, EC 1.3.5.2, 1.3.99.11
   (S)-dihydroorotate + L-glutamine residue <-> an ubiquinol + orotate  (intracellular)
   Genes: MetaCyc_GJC8_876_MONOMER

414. MNXR62271_i, EC 1.1.5.5
   ethanol + L-glutamine residue <-> an ubiquinol + acetaldehyde  (intracellular)
   Genes: MetaCyc_GJC8_1888_MONOMER

415. MNXR63900_i, EC 1.1.5.3
   L-glutamine residue + sn-glycerol 3-phosphate(2-) <-> an ubiquinol + glycerone phosphate  (intracellular)
   Genes: MetaCyc_GJC8_2056_MONOMER

416. fluoroacetaldehyde:L-threonine aldehydetransferase (MNXR8202_i), EC 2.2.1.8
   4-fluoro-L-threonine zwitterion + acetaldehyde <-> L-threonine zwitterion + fluoroacetaldehyde  (intracellular)
   Genes: MetaCyc_GJC8_940_MONOMER
   KEGG R07247

417. citrate hydroxymutase (MNXR30608_i), EC 4.2.1.3
   isocitrate(3-) <-> citrate  (intracellular)
   Genes: Ent638_0665 or Ent638_2192
   KEGG R01324

418. 3-isopropylmalate dehydratase (MNXR6217_i), EC 4.2.1.33
   (2S)-2-isopropylmalate(2-) <-> (2R,3S)-3-isopropylmalate(2-)  (intracellular)
   Genes: Ent638_0620 or Ent638_0619 or MetaCyc_GJC8_1145_MONOMER
   KEGG R10170

419. MNXR61981_i, EC 4.2.2.1
   hyaluronate <-> 4-deoxy-beta-D-gluc-4-enuronosyl-(1->3)-N-acetyl-D-galactosamine  (intracellular)
   Genes: MetaCyc_GJC8_293_MONOMER

420. MNXR24096_i, EC 1.14.13.105
   H(+) + 3-isopropenyl-6-oxoheptanoate <-> 7-hydroxy-4-isopropenyl-7-methyloxepan-2-one  (intracellular)

421. MNXR20792_i
   (S)-4,5-dihydroxypentane-2,3-dione <-> (2S,4S)-2-methyl-2,4-dihydroxydihydrofuran-3-one  (intracellular)

422. MNXR20794_i
   H2O + (2S,4S)-2-methyl-2,4-dihydroxydihydrofuran-3-one <-> (2S,4S)-2-methyl-2,3,3,4-tetrahydroxytetrahydrofuran  (intracellular)

423. MNXR62621_i
   H(+) + Fe(2+) + hydrogen peroxide <-> Fe(3+) + H2O + hydroxyl  (intracellular)

424. MNXR62372_i
   H(+) + 8-oxo-dGTP <-> dGTP(3-) + hydroxyl  (intracellular)

425. MNXR62371_i
   H(+) + 8-oxo-GTP <-> GTP + hydroxyl  (intracellular)

426. MNXR24366_i
   H2O + dGTP(3-) + an oxidized flavodoxin <-> a reduced flavodoxin + GTP  (intracellular)

427. MNXR24365_i
   H2O + dATP + an oxidized flavodoxin <-> ATP + a reduced flavodoxin  (intracellular)

428. MNXR24363_i
   H2O + dCTP(3-) + an oxidized flavodoxin <-> a reduced flavodoxin + CTP(3-)  (intracellular)

429. MNXR24364_i
   H2O + an oxidized flavodoxin + dUTP(3-) <-> UTP (3-) + a reduced flavodoxin  (intracellular)

430. MNXR22215_i
   2 Fe(2+) + 2 dioxygen <-> 2 Fe(3+) + 2 superoxide  (intracellular)

431. superoxide:superoxide oxidoreductase (MNXR4893_i), EC 1.15.1.1
   2 H(+) + 2 superoxide <-> hydrogen peroxide + dioxygen  (intracellular)
   Genes: MetaCyc_GJC8_681_MONOMER
   KEGG R00275

432. GTP 7,8-8,9-dihydrolase (MNXR2834_i), EC 3.5.4.16
   H2O + GTP <-> H(+) + formate + 7,8-dihydroneopterin 3'-triphosphate(4-)  (intracellular)
   Genes: MetaCyc_GJC8_275_MONOMER
   KEGG R00424

433. glycinamide ribonucleotide transformylase (MNXR2552_i), EC 2.1.2.-
   H(+) + N(2)-formyl-N(1)-(5-phospho-D-ribosyl)glycinamide(2-) + ADP + phosphate <-> ATP + formate + N(1)-(5-phospho-D-ribosyl)glycinamide(1-)  (intracellular)
   Genes: MetaCyc_GJC8_61_MONOMER
   KEGG R06974

434. Formyl-L-methionyl peptide amidohydrolase (MNXR7342_i), EC 3.5.1.88
   H2O + formyl-L-methionyl peptide <-> H(+) + formate + methionyl peptide  (intracellular)
   Genes: MetaCyc_GJC8_1323_MONOMER or MetaCyc_GJC8_1421_MONOMER
   KEGG R05635

435. MNXR22734_i, EC 6.3.4.3
   ADP + an N10-formyl-tetrahydrofolate + phosphate <-> a tetrahydrofolate-glutamate + ATP + formate  (intracellular)
   Genes: MetaCyc_GJC8_1120_MONOMER

436. MNXR37108_i, EC 6.3.2.17
   a tetrahydrofolate-glutamate + ATP + L-glutamate <-> a tetrahydrofolate-glutamate + ADP + phosphate  (intracellular)

437. MNXR36979_i, EC 5.1.3.9
   N-acyl-D-glucosamine 6-phosphate <-> an N-acyl-D-mannosamine 6-phosphate  (intracellular)
   Genes: MetaCyc_GJC8_1209_MONOMER or MetaCyc_GJC8_1543_MONOMER

438. MNXR55552_i, EC 2.7.6.5
   H(+) + guanosine 3',5'-bis(diphosphate) + AMP <-> ATP + GDP(2-)  (intracellular)
   Genes: MetaCyc_GJC8_1016_MONOMER or MetaCyc_GJC8_1501_MONOMER

439. MNXR63988_i, EC 1.17.4.-
   H2O + dGDP + an oxidized NrdH glutaredoxin-like protein <-> GDP(2-) + a reduced NrdH glutaredoxin-like protein  (intracellular)

440. MNXR63987_i, EC 1.17.4.-
   H2O + dADP + an oxidized NrdH glutaredoxin-like protein <-> ADP + a reduced NrdH glutaredoxin-like protein  (intracellular)

441. MNXR62119_i, EC 1.17.4.-
   CDP + an oxidized NrdH glutaredoxin-like protein <-> H2O + dCDP + a reduced NrdH glutaredoxin-like protein  (intracellular)

442. MNXR63986_i, EC 1.17.4.-
   UDP + a reduced NrdH glutaredoxin-like protein <-> H2O + dUDP + an oxidized NrdH glutaredoxin-like protein  (intracellular)

443. MNXR19655_i, EC 3.1.22.4
   DNA combined with exogenous DNA to form a recombinational junction <-> resolution of recombinational junction formation of two intact strands  (intracellular)
   Genes: MetaCyc_GJC8_245_MONOMER

444. MNXR48354_i, EC 5.4.99.12
   a tRNA pseudouridine38-40 <-> a tRNA uridine38-40  (intracellular)
   Genes: MetaCyc_GJC8_1465_MONOMER

445. MNXR24216_i, EC 3.2.2.20
   3-methyladenine + a DNA containing a purinic site <-> a DNA with alkylated adenine + H2O  (intracellular)
   Genes: MetaCyc_GJC8_173_MONOMER

446. MNXR63871_i
   ADP + single-stranded DNA + phosphate <-> a supercoiled duplex DNA + ATP  (intracellular)
   Genes: MetaCyc_GJC8_718_MONOMER or MetaCyc_GJC8_1007_MONOMER or MetaCyc_GJC8_1553_MONOMER or MetaCyc_GJC8_2074_MONOMER or MetaCyc_GJC8_2079_MONOMER

447. MNXR61487_i, EC 2.1.1.63
   a DNA containing 6-O-methylguanine + peptidyl-cysteine <-> DNA (without 6-O-methylguanine) + a protein-S-methyl-L-cysteine  (intracellular)
   Genes: MetaCyc_GJC8_1330_MONOMER

448. MNXR2316_i, EC 6.3.3.2
   (6R)-5,10-methenyltetrahydrofolate + ADP + phosphate <-> (6S)-5-formyltetrahydrofolate(2-) + ATP  (intracellular)
   Genes: MetaCyc_GJC8_1971_MONOMER

449. MNXR20666_i, EC 3.1.3.48
   H2O + a protein-L-tyrosine phosphate <-> a [protein]-L-tyrosine + phosphate  (intracellular)
   Genes: MetaCyc_GJC8_1890_MONOMER

450. MNXR62415_i, EC 3.2.1.52
   H2O + an N-acetyl-D-galactosalaminyl-[glycoprotein] <-> Polysaccharide + N-acetyl-beta-D-galactosamine  (intracellular)
   Genes: MetaCyc_GJC8_64_MONOMER

451. MNXR20037_i, EC 5.3.3.14
   a cis-Δ3-decenoyl-[acp] <-> a trans-Δ2-decenoyl-[acp]  (intracellular)

452. MNXR61712_i, EC 3.2.1.52
   an N-acetyl-β-D-hexosaminide + H2O <-> an N-acetyl-β-D-hexosamine + A  (intracellular)
   Genes: MetaCyc_GJC8_64_MONOMER

453. MNXR24206_i, EC 2.7.7.-
   an insertion sequence element IS30 <-> an insertion sequence IS30 with integrated transposon  (intracellular)
   Genes: MetaCyc_GJC8_20_MONOMER or MetaCyc_GJC8_22_MONOMER or MetaCyc_GJC8_48_MONOMER or MetaCyc_GJC8_49_MONOMER or MetaCyc_GJC8_320_MONOMER or MetaCyc_GJC8_724_MONOMER or MetaCyc_GJC8_725_MONOMER or MetaCyc_GJC8_726_MONOMER or MetaCyc_GJC8_729_MONOMER or MetaCyc_GJC8_776_MONOMER or MetaCyc_GJC8_1000_MONOMER or MetaCyc_GJC8_1021_MONOMER or MetaCyc_GJC8_1049_MONOMER or MetaCyc_GJC8_1050_MONOMER or MetaCyc_GJC8_1380_MONOMER or MetaCyc_GJC8_1689_MONOMER or MetaCyc_GJC8_1878_MONOMER or MetaCyc_GJC8_1879_MONOMER

454. MNXR9193_i, EC 5.4.99.28
   a tRNA pseudouridine32 <-> a tRNA uridine32  (intracellular)
   Genes: MetaCyc_GJC8_841_MONOMER or MetaCyc_GJC8_1875_MONOMER

455. MNXR9197_i, EC 5.4.99.20
   a 23S rRNA pseudouridine2457 <-> a 23S rRNA uridine2457  (intracellular)
   Genes: MetaCyc_GJC8_841_MONOMER or MetaCyc_GJC8_1018_MONOMER or MetaCyc_GJC8_1875_MONOMER

456. MNXR9199_i, EC 5.4.99.22
   a pseudouridine2605 in 23S rRNA <-> a 23S rRNA uridine2605  (intracellular)
   Genes: MetaCyc_GJC8_841_MONOMER or MetaCyc_GJC8_1018_MONOMER or MetaCyc_GJC8_1703_MONOMER or MetaCyc_GJC8_1875_MONOMER

457. MNXR21745_i, EC 5.4.99.24
   a 23S rRNA pseudouridine955/2504/2580 <-> a 23S rRNA uridine955/2504/2580  (intracellular)
   Genes: MetaCyc_GJC8_841_MONOMER or MetaCyc_GJC8_1018_MONOMER or MetaCyc_GJC8_1875_MONOMER

458. MNXR24138_i, EC 4.2.99.18
   a DNA containing a apyrimidinic site <-> a damaged DNA pyrimidine  (intracellular)
   Genes: MetaCyc_GJC8_1169_MONOMER

459. MNXR9198_i, EC 5.4.99.21
   a 23S rRNA pseudouridine2604 <-> a uridine2604 in 23S rRNA  (intracellular)
   Genes: MetaCyc_GJC8_841_MONOMER or MetaCyc_GJC8_1018_MONOMER or MetaCyc_GJC8_1875_MONOMER

460. MNXR20028_i, EC 4.2.99.18
   a 3'-terminal unsaturated sugar + a 5'-phosphopolynucleotide <-> a DNA containing abasic site  (intracellular)
   Genes: MetaCyc_GJC8_1169_MONOMER

461. MNXR21744_i, EC 5.4.99.23
   a 23S rRNA pseudouridine1911/1915/1917 <-> a 23S rRNA uridine1911/1915/1917  (intracellular)
   Genes: MetaCyc_GJC8_841_MONOMER or MetaCyc_GJC8_1018_MONOMER or MetaCyc_GJC8_1875_MONOMER

462. 1,2-diacyl-sn-glycerol-3-diphosphate phosphohydrolase (MNXR8852_i), EC 3.1.3.81
   H2O + 1,2-diacyl-sn-glycerol 3-diphosphate <-> H(+) + a 1,2-diacylglycerol-3-phosphate + phosphate  (intracellular)
   Genes: MetaCyc_GJC8_442_MONOMER or MetaCyc_GJC8_1768_MONOMER
   KEGG R09644

463. MNXR62606_i, EC 3.1.1.29
   H2O + Asn-tRNA(Asn) <-> 2 H(+) + L-asparagine zwitterion + tRNA(Asn)  (intracellular)
   Genes: MetaCyc_GJC8_5_MONOMER

464. MNXR61873_i, EC 3.1.1.29
   H2O + N-substituted aminoacyl-tRNA <-> an N-substituted amino acid + polynucleotide  (intracellular)
   Genes: MetaCyc_GJC8_5_MONOMER

465. MNXR61838_i, EC 5.99.1.3
   ATP + double-stranded DNA <-> a negatively supercoiled DNA + ADP + phosphate  (intracellular)
   Genes: MetaCyc_GJC8_722_MONOMER or MetaCyc_GJC8_1110_MONOMER

466. MNXR20040_i, EC 5.99.1.2
   a negatively supercoiled DNA <-> a relaxed DNA  (intracellular)
   Genes: MetaCyc_GJC8_763_MONOMER or MetaCyc_GJC8_764_MONOMER or MetaCyc_GJC8_1153_MONOMER

467. MNXR61974_i, EC 2.5.1.18
   H(+) + 2,4-dinitrophenyl-S-glutathione + Cl(-) <-> 1-chloro-2,4-dinitrobenzene + glutathione  (intracellular)
   Genes: MetaCyc_GJC8_1422_MONOMER

468. MNXR20655_i, EC 1.8.4.-
   2 glutathione + an oxidized glutaredoxin <-> glutathione disulfide(2-) + a reduced glutaredoxin  (intracellular)

469. MNXR63158_i, EC 2.5.1.18
   glutathione + 4-hydroxynon-2-enal <-> 4-hydroxy-2-nonenal-glutathione conjugate  (intracellular)
   Genes: MetaCyc_GJC8_1422_MONOMER

470. MNXR20437_i, EC 2.5.1.18
   glutathione + RX <-> HX + a glutathione-toxin conjugate  (intracellular)
   Genes: MetaCyc_GJC8_1422_MONOMER

471. MNXR63856_i
   sn-glycerol 1-phosphate(2-) + a diacylglycerol prolipoprotein <-> a prolipoprotein + sn-glycerol 3-phosphate(2-)  (intracellular)
   Genes: MetaCyc_GJC8_1282_MONOMER

472. RXN-13805
   hexadecanedioyl-CoA: C37H60N7O19P3S + sn-glycerol 3-phosphate(2-) <-> CoA + 1-C16:0-DCA-2-LPA: C19H35O9P  (intracellular)
   Genes: MetaCyc_GJC8_44_MONOMER or MetaCyc_GJC8_762_MONOMER

473. MNXR19936_i, EC 3.4.24.13
   fragments of immunoglobulin IgA1 <-> an immunoglobulin IgA1  (intracellular)
   Genes: MetaCyc_GJC8_1054_MONOMER

474. MNXR9194_i, EC 5.4.99.29
   a 23S rRNA pseudouridine746 <-> a 23S rRNA uridine746  (intracellular)
   Genes: MetaCyc_GJC8_1018_MONOMER

475. MNXR19728_i, EC 3.2.1.1, 3.2.1.133, 3.2.1.135, 3.2.1.54
   H2O + pullulans <-> panose  (intracellular)
   Genes: MetaCyc_GJC8_960_MONOMER

476. MNXR63873_i, EC 2.7.7.-
   single-stranded DNA <-> a short RNA Segment  (intracellular)
   Genes: MetaCyc_GJC8_990_MONOMER

477. MNXR61732_i, EC 3.2.1.96
   H2O + a glycopeptide-D-mannosyl-N4-(N-acetyl-D-glucosaminyl)2-asparagine <-> a glycopeptide-D-mannosyl-N4-N-acetyl-D-glucosamine + N-acetyl-D-glucosamine-asparagine  (intracellular)
   Genes: MetaCyc_GJC8_448_MONOMER or MetaCyc_GJC8_878_MONOMER

478. MNXR49336_i, EC 5.2.1.8
   peptidylproline (ω = 180) <-> peptidylproline (ω = 0)  (intracellular)
   Genes: MetaCyc_GJC8_686_MONOMER or MetaCyc_GJC8_1406_MONOMER or MetaCyc_GJC8_895_MONOMER

479. MNXR24139_i, EC 3.2.2.23
   an AP(apurinic or apyrimidinic) site created by glycosylic bond cleavage <-> a damaged DNA (purine or pyrimidine)  (intracellular)
   Genes: MetaCyc_GJC8_883_MONOMER

480. MNXR9196_i, EC 5.4.99.19
   a 16S rRNA pseudouridine516 <-> a 16S rRNA uridine516  (intracellular)
   Genes: MetaCyc_GJC8_604_MONOMER

481. RXN-14006
   S-methyl-5-thio-D-ribulose 1-phosphate(2-) <-> 1-methylthio-xylulose 5-phosphate: C6H11O7PS  (intracellular)

482. MNXR24194_i, EC 5.99.1.-
   a DNA segment <-> a DNA segment in reverse orientation  (intracellular)
   Genes: MetaCyc_GJC8_455_MONOMER

483. MNXR63859_i, EC 3.1.11.5
   double-stranded DNA <-> a 5'-phosphooligonucleotide  (intracellular)
   Genes: MetaCyc_GJC8_371_MONOMER

484. MNXR62083_i, EC 2.4.2.2
   H(+) + pyrimidine nucleoside + phosphate <-> alpha-D-ribose 1-phosphate(2-) + pyrimidine nucleobase  (intracellular)
   Genes: MetaCyc_GJC8_751_MONOMER

485. MNXR37237_i, EC 2.4.2.1
   purine ribonucleoside + phosphate <-> alpha-D-ribose 1-phosphate(2-) + purine nucleobase  (intracellular)
   Genes: MetaCyc_GJC8_741_MONOMER or MetaCyc_GJC8_745_MONOMER

486. RXN-14029
   a purine 2'-deoxyribonucleoside: + phosphate <-> purine nucleobase + 2-deoxy-alpha-D-ribose 1-phosphate(2-)  (intracellular)
   Genes: MetaCyc_GJC8_741_MONOMER or MetaCyc_GJC8_745_MONOMER

487. MNXR37677_i, EC 2.4.2.1
   purine ribonucleoside + arsenate(2-) <-> ribose-1-arsenate + purine nucleobase  (intracellular)
   Genes: MetaCyc_GJC8_741_MONOMER or MetaCyc_GJC8_745_MONOMER

488. MNXR20567_i, EC 2.7.1.59
   H(+) + N-acetyl-D-glucosamine 6-phosphate + ADP <-> N-acetyl-beta-D-glucosamine + ATP  (intracellular)
   Genes: MetaCyc_GJC8_591_MONOMER

489. MNXR63890_i, EC 3.2.1.52
   N-acetyl-beta-D-glucosamine + 1,6-anhydro-N-acetyl-beta-muramate <-> N-acetyl-β-D-glucosamine(anhydrous)-N-acetylmuramate + H2O  (intracellular)
   Genes: MetaCyc_GJC8_64_MONOMER

490. MNXR24228_i, EC 3.5.1.28
   GlcNAc-1,6-anhMurNAc-L-Ala-γ-D-Glu-DAP-D-Ala + H2O <-> N-acetyl-β-D-glucosamine(anhydrous)-N-acetylmuramate + L-alanyl-gamma-D-glutamyl-meso-diaminopimelate-D-alanine  (intracellular)
   Genes: MetaCyc_GJC8_1790_MONOMER

491. MNXR62124_i
   (S)-4,5-dihydroxypentane-2,3-dione <-> (2R,4S)-2-methyl-2,4-dihydroxydihydrofuran-3-one  (intracellular)

492. MNXR62125_i
   H2O + (2R,4S)-2-methyl-2,4-dihydroxydihydrofuran-3-one <-> (2R,4S)-2-methyltetrahydrofuran-2,3,3,4-tetrol  (intracellular)

493. MNXR63160_i, EC 3.4.11.2
   H2O + 4-hydroxy-2-nonenal-[Cys-Gly] conjugate <-> glycine + 4-hydroxy-2-nonenal-[L-Cys] conjugate  (intracellular)

494. MNXR36124_i, EC 3.4.11.2
   S-alkyl-L-cysteine + glycine <-> a [Cys-Gly]-S-conjugate + H2O  (intracellular)
   Genes: MetaCyc_GJC8_713_MONOMER

495. MNXR23438_i
   H2O + 7H-purine <-> 2 H(+) + 8-hydroxypurine  (intracellular)

496. MNXR23439_i
   H2O + 8-hydroxypurine <-> 6,8-dihydroxypurine  (intracellular)

497. MNXR23436_i
   H2O + hypoxanthine <-> 6,8-dihydroxypurine  (intracellular)

498. MNXR63612_i
   H2O + 6,8-dihydroxypurine <-> 4 H(+) + urate  (intracellular)

499. MNXR19906_i, EC 3.4.21.88
   cleaved repressor LexA <-> repressor LexA  (intracellular)
   Genes: MetaCyc_GJC8_1793_MONOMER

500. MNXR61623_i, EC 2.8.3.9
   acetoacetate + butanoyl-CoA <-> butyrate + acetoacetyl-CoA  (intracellular)

501. MNXR10776_i, EC 3.1.1.13, 3.1.1.2, 3.1.1.3
   H(+) + butyrate + 1,2-dibutyrin <-> tributyrin + H2O  (intracellular)

502. MNXR61679_i, EC 3.2.1.11
   H2O + a dextran <-> a dextran fragment  (intracellular)
   Genes: MetaCyc_GJC8_1712_MONOMER

503. MNXR21330_i, EC 4.2.1.17
   H2O + 4-coumaroyl-CoA <-> 3-(4-hydroxyphenyl)-3-hydroxy-propionyl-CoA  (intracellular)
   Genes: MetaCyc_GJC8_383_MONOMER

504. MNXR20333_i, EC 4.2.1.17, 4.2.1.74
   H2O + a trans-2-enoyl-CoA <-> a (3S)-3-hydroxyacyl-CoA  (intracellular)
   Genes: MetaCyc_GJC8_383_MONOMER

505. MNXR22956_i, EC 4.2.1.17
   a cis-2-enoyl-CoA + H2O <-> a (3R)-3-hydroxyacyl-CoA  (intracellular)
   Genes: MetaCyc_GJC8_383_MONOMER

506. MNXR61653_i, EC 3.1.26.11
   H2O + a tRNA precursor <-> mature tRNA + a single-stranded oligoribonucleotide  (intracellular)
   Genes: MetaCyc_GJC8_598_MONOMER

507. BIOMASS_REACTION
   glycine + L-tyrosine zwitterion + L-aspartate(1-) + L-lysinium(1+) + L-threonine zwitterion + L-isoleucine zwitterion + L-leucine zwitterion + L-valine zwitterion + L-argininium(1+) + L-asparagine zwitterion + glutamate(1-) + L-glutamine zwitterion + L-proline + L-histidine zwitterion + L-alanine zwitterion + L-serine + L-cysteine zwitterion + L-methionine zwitterion + L-phenylalanine + L-tryptophan zwitterion + AMP + GMP(3-) + CMP + UMP(2-) + dAMP + dGMP(2-) + dCMP(2-) + dTMP + glycogen + ATP -> ADP + phosphate + biomass  (biomass)

508. MNXR63848_i, EC 3.2.1.26
   H2O + beta-D-fructofuranoside <-> beta-D-fructofuranose + beta-D-fructofuranoside  (intracellular)
   Genes: MetaCyc_GJC8_1581_MONOMER or MetaCyc_GJC8_1631_MONOMER

509. MNXR19827_i, EC 3.4.11.-, 3.4.11.2, 3.4.21.-
   polypeptide <-> 2 polypeptide  (intracellular)
   Genes: MetaCyc_GJC8_2114_MONOMER or MetaCyc_GJC8_713_MONOMER

510. ATP:protein phosphotransferase (MNXR59119_i), EC 2.7.1.13, 2.7.11.1, 2.7.11.10, 2.7.11.11, 2.7.11.12, 2.7.11.13, 2.7.11.17, 2.7.11.21, 2.7.11.22, 2.7.11.24, 2.7.11.25, 2.7.11.30, 2.7.11.8, 2.7.11.9, 2.7.12.1, 2.7.12.2
   ATP + protein polypeptide chain <-> a phosphoprotein + ADP  (intracellular)
   Genes: MetaCyc_GJC8_1283_MONOMER or MetaCyc_GJC8_1590_MONOMER
   KEGG R00162

511. Phosphoprotein phosphohydrolase (MNXR59120_i), EC 3.1.3.16
   H2O + a phosphoprotein <-> protein polypeptide chain + phosphate  (intracellular)
   Genes: MetaCyc_GJC8_1094_MONOMER
   KEGG R00164

512. MNXR37110_i, EC 6.3.2.17
   ATP + an N10-formyl-tetrahydrofolate + L-glutamate <-> ADP + an N10-formyl-tetrahydrofolate + phosphate  (intracellular)

513. MNXR37935_i, EC 6.3.2.17
   a 5,10-methylene-tetrahydrofolate + ATP + L-glutamate <-> a 5,10-methylene-tetrahydrofolate + ADP + phosphate  (intracellular)